Exchange and demand reactions in Arthrobacter crystallopoietes BAB 32
Subsystem of EMBL GEMs Arthrobacter crystallopoietes BAB 32, a genome-scale metabolic model of Arthrobacter crystallopoietes BAB 32. It holds 166 reactions.

Boundary reactions, extracellular space, both ways: (S)-Propane-1,2-diol; D-Glucose; H2O; H+; 2-Oxobutanoate; 2-Phosphoglycolate; L-Leucine; 3 Hydroxyphenylacetic acid; L-alanine-D-glutamate-meso-2,6-diaminoheptanedioate; 4-Aminobenzoate; 4-Hydroxybenzaldehyde; L-Alanine; Chloride; 5-Dehydro-D-gluconate; L-Arabinose; L Arabinitol; 4-Aminobutanoate; Acetoacetate; Acetaldehyde; Acetate; Choline; N-Acetylneuraminate; Phosphate; Acetyl-cystine-bimane; Adenosine; Inosine; Ammonium; Adenine; 2-Oxoglutarate; L-Malate; L-Asparagine; D-Alanine; L-Glutamine; Glycine; L-Serine; L-Threonine; L-Arginine; Cys-Gly; Maltose; N-Acetyl-D-glucosamine(anhydrous)N-Acetylmuramic acid; D Arabinose; Fe3+; L-Lysine; Ornithine; L-Aspartate; Arsenite; Arsenate; Potassium; L-Proline; Beta-Alanine; Methanol; Bimane; R R 2 3 Butanediol; Butanol; Butanesulfonate; Butanesulfonate; Butyrate (n-C4:0); Benzyl alcohol; Benzoate; Calcium; Choline sulfate; Citrate; L-Citrulline; Magnesium; Mn2+; Co2+; Zinc; Succinate; Formate; Oxalate; CO2; L-Carnitine; Cytosine; Cu2+; Cu+; O2; L-Glutamate; Diacetyl; Deoxyadenosine; Decanoate (n-C10:0); Dihydroxyacetone; Deoxyribose; D-Serine; D-Galacturonate; Ethanolamine; Ethanesulfonate; Ethanesulfonate; Ethanol; H2; Fe2+; Enterochelin; Fe-enterobactin; Fumarate; Sn-Glycero-3-phosphoethanolamine; D-Galactose; Reduced glutathione; D-Gluconate; D Gluconate; D-Glucarate; D-Glucuronate 1-phosphate; D-Glucuronate; D-Glyceraldehyde; Glycine betaine; Glycerol; Guanosine; Guanine; Hydrogen sulfide; Hexanesulfonate; L-Histidine; 4-Hydroxyphenylacetate; Hypoxanthine; Hexanoate (n-C6:0); Taurine; Isobutyrate; Isocitrate; Indole 3 acetaldehyde; L-Idonate; L-Isoleucine; Myo-Inositol; Isethionic acid; Isethionate; Lactose; D-Malate; Maltoheptaose; D-Mannose 1-phosphate; Undecaprenyl-diphospho-N-acetylmuramoyl-(N-acetylglucosamine)-L-ala-D-glu-meso-2,6-diaminopimeloyl-D-ala-D-ala; Methanesulfonate; M-Xylene; Nitrite; UMP; Nitrate; Nitric oxide; Uridine; Octanoate (n-C8:0); Phenylacetaldehyde; (R)-Pantothenate; Propionate (n-C3:0); 1-Propanol; L-Prolinylglycine; Putrescine; P-methyltoluene; Pyruvate; Sulfate; L-Tyrosine; L-Valine; Spermidine; Urea; D-Ribose; D-Sorbitol; Shikimate.
Boundary reactions, extracellular space, both ways: Sulfur; Sulfoacetate; L-tartrate; Toluene; Trehalose; Tetradecenoate (n-C14:1); Uracil; Vanillin; Vanillate; Xanthine; Xanthosine.
Boundary reactions, cytosol, leaves the system: 4-Hydroxy-benzyl alcohol; 5'-deoxyribose; Heme O; Lipoate (protein bound); Siroheme.